AGORA2 Escherichia coli MA6: Heme synthesis
Organism: Escherichia coli MA6
9 reactions and 11 genes.

reaction | equation | compartment | EC | gene rule | PMID
Ferrochelatase, Cytosol | Fe2+ + Protoporphyrin => 2 proton + Protoheme | cytosol | - | BE28_RS20935 | -
Heme O synthase | Farnesyl diphosphate + Water + Protoheme => Heme O + Diphosphate | cytosol | 2.5.1.- | BE28_RS21170 | -
glutamate-1-semialdehyde aminotransferase | L-Glutamate 1-semialdehyde <=> 5-Amino-4-oxopentanoate | cytosol | 5.4.3.8 | BE28_RS22845 | -
Porphobilinogen Synthase | 2 5-Amino-4-oxopentanoate => 2 Water + proton + Porphobilinogen | cytosol | 4.2.1.24 | BE28_RS21470 | -
Hydroxymethylbilane Synthase | Water + 4 Porphobilinogen => Hydroxymethylbilane + 4 Ammonium | cytosol | 2.5.1.61, 4.3.1.8 | BE28_RS01885 | -
Uroporphyrinogen-Iii Synthase | Hydroxymethylbilane => Water + Uroporphyrinogen III | cytosol | 4.2.1.75 | (WP_000026069.1 or BE28_RS01890) or (WP_001275870.1 or BE28_RS21645) | -
Uroporphyrinogen Decarboxylase (Uroporphyrinogen Iii) | 4 proton + Uroporphyrinogen III => 4 Carbon dioxide + Coproporphyrinogen III | cytosol | 4.1.1.37 | BE28_RS00935 | -
Coproporphyrinogen Oxidase (O2 Required) | Coproporphyrinogen III + 2 proton + O2 => 2 Carbon dioxide + 2 Water + Protoporphyrinogen IX | cytosol | 1.3.3.3 | BE28_RS08740 | -
uroporphyrinogen decarboxylase (uroporphyrinogen I) | UroporphyrinogenI + 4 proton => 4 Carbon dioxide + Coproporphyrinogen I | cytosol | 4.1.1.37 | BE28_RS00935 | -

Genes: BE28_RS08740, BE28_RS20935, BE28_RS22845, BE28_RS21170, BE28_RS01885, BE28_RS21470, WP_000026069.1, BE28_RS01890, WP_001275870.1, BE28_RS21645, BE28_RS00935